AGORA2 Salmonella enterica subsp enterica serovar Enteritidis str 648901 1 17: Squalene and cholesterol synthesis
Organism: Salmonella enterica subsp enterica serovar Enteritidis str 648901 1 17
4 reactions and 7 genes.

1. Diphosphomevalonate Decarboxylase, Cytosol
   (R)-5-Diphosphomevalonate + ATP => ADP + CO2 + Isopentenyl diphosphate + phosphate  (cytosol)
   Genes: WP_000137619.1

2. Isopentenyl-Diphosphate D-Isomerase, EC 5.3.3.2
   Isopentenyl diphosphate <=> Dimethylallyl diphosphate  (cytosol)
   Genes: SEEE1616_RS36770 or WP_000133994.1

3. (2E,6E)-farnesyl-diphosphate diphosphate-lyase(alpha-farnesene-forming)
   Farnesyl diphosphate <=> alpha-Farnesene + Diphosphate  (cytosol)
   Genes: WP_000918457.1 or SEEE1616_RS44080

4. Mevalonate Kinase (ATP) Cytosol
   ATP + (R)-mevalonate => (R)-5-phosphonatomevalonate(3-) + ADP + H+  (cytosol)
   Genes: SEEE1616_RS43580 or WP_001219273.1